Teichoic acid biosynthesis - Burkholderia multivorans ATCC 17616 (JGI)
KEGG pathway bmu00552
Organism: Burkholderia multivorans ATCC 17616 (JGI) (Prokaryotes > Bacteria > Betaproteobacteria > Burkholderia)
Genes are placed on KEGG's reference pathway by orthology. The organism may not use every step.
Class: Metabolism > Glycan biosynthesis and metabolism

Teichoic acids (TAs) are a class of cell surface glycopolymers found in the cell wall of Gram-positive bacteria. They are anionic polymers consisting of glycerol phosphate (GroP) or ribitol phosphate (RboP) repeat units linked by phosphodiester bonds. There are two types of teichoic acids: wall teichoic acid (WTA), which is attached to peptidoglycan by a disaccharide linkage unit, and lipoteichoic acid (LTA), which is attached to the plasma membrane by the Glc-DAG anchor. The repat units of both WTA and LTA may further be modified by glycosyl residues and/or D-alanine esters, generating structural variations.

Reactions:
  di-trans,poly-cis-Undecaprenyl diphosphate => di-trans,poly-cis-Undecaprenyl phosphate. di-trans,poly-cis-Undecaprenyl diphosphate + H2O <=> di-trans,poly-cis-Undecaprenyl phosphate + Orthophosphate (R05627, EC 3.6.1.27). Catalysed by undecaprenyl-diphosphatase: Bmul_2474, Bmul_1988; undecaprenyl-diphosphatase: Bmul_5310.

Compounds on the reference map, across all species:
UDP-N-acetyl-alpha-D-glucosamine; Choline; D-Alanine; CDP-choline; Phosphatidylglycerol; CDP-glycerol; Choline phosphate; 1,2-Diacyl-sn-glycerol; CDP-ribitol; di-trans,poly-cis-Undecaprenyl diphosphate; UDP-2-acetamido-4-dehydro-2,6-dideoxyglucose; di-trans,poly-cis-Undecaprenyl phosphate; N-Acetyl-beta-D-mannosaminyl-(1->4)-N-acetyl-alpha-D-glucosaminyl-diphospho-ditrans,octacis-undecaprenol; UDP-D-glucose; UDP-D-galactose; UDP-N-acetyl-D-glucosamine; UDP-N-acetyl-D-galactosamine; UDP-N-acetyl-D-mannosamine; beta-GlcNAc-P-undecaprenol; N-Acetyl-alpha-D-glucosaminyl-diphospho-ditrans,octacis-undecaprenol; 4-O-[(2R)-1-Glycerophospho]-N-acetyl-beta-D-mannosaminyl-(1->4)-N-acetyl-alpha-D-glucosaminyl-diphospho-ditrans,octacis-undecaprenol; PolyGroP-WTA; alpha-Glycosylated WTA; Und-PP-GlcNAc-ManNAc-GroP-RboP; PolyRboP-WTA; beta-Glycosylated WTA; (Ala)1 (Glc)1 (GlcNAc)1 (Gro)1 (ManNAc)1 (Rib-ol)2 (*)1 (P)3 (PP-Und)1; (GlcNAc)1 (Gro)2 (ManNAc)1 (P)2 (PP-Und)1; (GlcNAc)1 (Gro)2 (ManNAc)1 (Rib-ol)1 (*)1 (P)3 (PP-Und)1; alpha-O-GlcNAcylated WTA; (Ala)1 (GlcNAc)2 (Gro)2 (ManNAc)1 (Rib-ol)1 (*)1 (P)3 (PP-Und)1; beta-O-GlcNAcylated WTA; (Ala)1 (GlcNAc)2 (Gro)2 (ManNAc)1 (Rib-ol)1 (*)1 (P)3 (PP-Und)1; (GlcNAc)2 (Gro)2 (ManNAc)1 (Rib-ol)1 (*)1 (P)3 (PP-Und)1; (Ala)1 (GlcNAc)2 (Gro)2 (ManNAc)1 (Rib-ol)1 (*)1 (P)3 (PP-Und)1; (Ala)1 (Glc)1 (GlcNAc)1 (Gro)2 (ManNAc)1 (*)1 (P)2 (PP-Und)1; beta-Glc-DAG; Glc2-DAG; GroP-Glc2DAG; Polyglycerolphosphate lipoteichoic acid; (DAG)1 (Glc)2 (GlcNAc)1 (Gro)2 (*)1 (P)2; (Ala)1 (DAG)1 (Glc)2 (GlcNAc)1 (Gro)2 (*)1 (P)2; alpha-Glc-DAG; GalGlc-DAG; GroP-Gal-Glc-DAG; Polyglycerolphosphate lipoteichoic acid; Und-P-Gal; (DAG)1 (Gal)2 (Glc)1 (Gro)2 (*)1 (P)2; (Ala)1 (DAG)1 (Gal)2 (Glc)1 (Gro)2 (*)1 (P)2; UDP-AATGal; (FucNAc4N)1 (PP-Und)1; (FucNAc4N)1 (Glc)1 (PP-Und)1; (FucNAc4N)1 (Glc)1 (Rib-ol)1 (P)1 (PP-Und)1; (FucNAc4N)1 (GalNAc)1 (Glc)1 (Rib-ol)1 (P)1 (PP-Und)1; (FucNAc4N)1 (GalNAc)2 (Glc)1 (Rib-ol)1 (P)1 (PP-Und)1; (Cho)1 (FucNAc4N)1 (GalNAc)2 (Glc)1 (Rib-ol)1 (P)2 (PP-Und)1; (Cho)2 (FucNAc4N)1 (GalNAc)2 (Glc)1 (Rib-ol)1 (P)3 (PP-Und)1; (Cho)4 (FucNAc4N)2 (GalNAc)4 (Glc)2 (Rib-ol)2 (*)1 (P)6 (PP-Und)1; (Cho)4 (DAG)1 (FucNAc4N)2 (GalNAc)4 (Glc)3 (Rib-ol)2 (*)1 (P)6

Related pathways:
  Glycerolipid metabolism; Terpenoid backbone biosynthesis
